4 hydroxyphenylacetate catabolism in Salmonella enterica subsp. enterica serovar Typhimurium str. LT2
Subsystem of salmonella_fbc (opencobra/cobrapy), a genome-scale metabolic model of Salmonella enterica subsp. enterica serovar Typhimurium str. LT2. It holds 9 reactions and 8 genes.

1. Flavin NAD P H reductase (FLAVNADR)
   Flavin-adenine-dinucleotide-oxidized + Nicotinamide-adenine-dinucleotide--reduced + H → Flavin-adenine-dinucleotide-reduced + Nicotinamide-adenine-dinucleotide  (cytoplasm)
   Genes: hpaC [STM1098]

2. 4 hydroxyphenylacetate 3 monooxygenase FADH2 (4HOXPACMOF), EC 1.14.14.9
   Flavin-adenine-dinucleotide-reduced + 4-Hydroxyphenylacetate + O2 → 3-4-Dihydroxyphenylacetate + Flavin-adenine-dinucleotide-oxidized + H2O  (cytoplasm)
   Genes: hpaB [STM1099]

3. 3 4 dihydroxyphenylacetate 2 3 dioxygenase (34DHPACDO), EC 1.13.11.15
   O2 + 3-4-Dihydroxyphenylacetate → 2-Hydroxy-5-carboxymethylmuconate-Semialdehyde + H  (cytoplasm)
   Genes: hpaD [STM1103]

4. 4 carboxy 2 hydroxymuconate 6 semialdehyde dehydrogenase (4C2HM6SADH)
   Nicotinamide-adenine-dinucleotide + 2-Hydroxy-5-carboxymethylmuconate-Semialdehyde + H2O → Nicotinamide-adenine-dinucleotide--reduced + 2 H + 5-Carboxymethyl-2-hydroxymuconate  (cytoplasm)
   Genes: hpaE [STM1102]

5. 5 carboxymethyl 2 hydroxymuconate delta isomerase (5CM2HMUDI)
   5-Carboxymethyl-2-hydroxymuconate → 5-Carboxy-2-oxohept-3-enedioate  (cytoplasm)
   Genes: hpaF [STM1104]

6. 5 carboxy 2 oxohept 3 enedioate decarboxylation (5C2O3EDDC)
   H + 5-Carboxy-2-oxohept-3-enedioate → 2-Hydroxyhepta-2-4-dienedioate + CO2  (cytoplasm)
   Genes: hpaG [STM1101]

7. 2hh24dd hydratase (2HH24DDH)
   H2O + 2-Hydroxyhepta-2-4-dienedioate → 4-Hydroxy-2-ketopimelate  (cytoplasm)
   Genes: hpaH [STM1105]

8. 4h2kpi Lyase (4H2KPILY), EC 4.1.2.52
   4-Hydroxy-2-ketopimelate → Succinic-semialdehyde + Pyruvate  (cytoplasm)
   Genes: hpaI [STM1106]

9. 4 hydroxyphenylacetate 3 monooxygenase nadh (4HOXPACMON), EC 1.14.14.9
   Nicotinamide-adenine-dinucleotide--reduced + H + 4-Hydroxyphenylacetate + O2 → Nicotinamide-adenine-dinucleotide + 3-4-Dihydroxyphenylacetate + H2O  (cytoplasm)
   Genes: hpaC [STM1098] or hpaB [STM1099]